One subsystem of Path2Models BMID000000140923, a genome-scale metabolic model of Mycobacterium tuberculosis (strain ATCC 25177 / H37Ra): 5 reactions and 12 genes.
The model assigns no subsystems; reactions are grouped by the KEGG pathway of their KEGG reaction, so a group may be only a fragment of its pathway. Arrows are two-way because the pipeline did not curate directions.

reaction | equation | compartment | EC | gene rule | PMID
R02601 | H2O + 2-Hydroxy-2,4-pentadienoate <=> 4-hydroxy-2-oxopentanoate | intracellular | 4.2.1.-, 4.2.1.80 | MRA_3575 or MetaCyc_GJ8N_3685_MONOMER | -
4-hydroxy-2-oxopentanoate pyruvate-lyase (acetaldehyde-forming) | pyruvate + acetaldehyde <=> 4-hydroxy-2-oxopentanoate | intracellular | 4.1.3.39 | MRA_3509 or MRA_3573 or MetaCyc_GJ8N_3619_MONOMER or MetaCyc_GJ8N_3683_MONOMER | -
acetaldehyde:NAD+ oxidoreductase (CoA-acetylating) | H(+) + NADH(2-) + acetyl-CoA(4-) <=> CoA + acetaldehyde + NAD(+) | intracellular | 1.2.1.10 | MRA_3574 or MetaCyc_GJ8N_157_MONOMER or MetaCyc_GJ8N_233_MONOMER or MetaCyc_GJ8N_471_MONOMER or MetaCyc_GJ8N_2982_MONOMER or MetaCyc_GJ8N_3684_MONOMER | -
R05297 | 2-Hydroxy-cis-hex-2,4-dienoate + H2O <=> 4-hydroxy-2-oxohexanoate | intracellular | 4.2.1.132, 4.2.1.80 | MRA_3575 or MetaCyc_GJ8N_3685_MONOMER | -
R05298 | pyruvate + propanal <=> 4-hydroxy-2-oxohexanoate | intracellular | 4.1.3.-, 4.1.3.39 | MRA_3509 or MRA_3573 or MetaCyc_GJ8N_3683_MONOMER | -

Subsystem: Xylene degradation